1825069.0 (lanl/friendlyNets): D-Glutamine and D-glutamate metabolism
Organism: Streptococcus marmotae
3 reactions and 3 genes.
The model file names no subsystems; reactions are grouped by the subsystem or pathway that their identifiers have in BiGG, VMH, KEGG or MetaCyc, so a group may be only a fragment of its pathway.

- UDP-MurNAc + ATP + L-Alanine => UDP-N-acetylmuramoyl-L-alanine + ADP + Phosphate + H+ in the cytosol. UDP-N-acetylmuramate:L-alanine ligase (ADP-forming) (EC 6.3.2.8), encoded by WP_067086325.1.
- D-Glutamate + ATP + UDP-N-acetylmuramoyl-L-alanine => ADP + Phosphate + H+ + UDP-N-acetylmuramoyl-L-alanyl-D-glutamate in the cytosol. UDP-N-acetylmuramoyl-L-alanine:D-glutamate ligase(ADP-forming) (EC 6.3.2.9), encoded by WP_067088312.1.
- L-Glutamate <=> D-Glutamate in the cytosol. glutamate racemase (EC 5.1.1.3), encoded by WP_067086301.1.